Lactobacillus parabuchneri strain FAM23168 (Tjmoutinho/Lactobacillus): Riboflavin metabolism
Organism: Lentilactobacillus parabuchneri
8 reactions and 6 genes.
The model file names no subsystems; reactions are grouped by the subsystem or pathway that their identifiers have in BiGG, VMH, KEGG or MetaCyc, so a group may be only a fragment of its pathway.

1. D-ribulose 5-phosphate formate-lyase (L-3,4-dihydroxybutan-2-one 4-phosphate-forming), EC 4.1.99.12
   D-Ribulose5-phosphate -> Formate + H+ + 3-4-dihydroxy-2-butanone4-phosphate  (cytosol)
   Genes: 152331_._22_._peg_._2328 and 152331_._22_._peg_._2328

2. 5-amino-6-(D-ribitylamino)uracil butanedionetransferase, EC 2.5.1.78
   4--1-D-Ribitylamino-5-aminouracil + 3-4-dihydroxy-2-butanone4-phosphate <-> 2 H2O + Phosphate + H+ + 6-7-Dimethyl-8--1-D-ribityllumazine  (cytosol)
   Genes: 152331_._22_._peg_._2327

3. 6,7-Dimethyl-8-(1-D-ribityl)lumazine:6,7-dimethyl-8-(1-D-ribityl)lumazine 2,3-butanediyltransferase, EC 2.5.1.9
   H+ + 2 6-7-Dimethyl-8--1-D-ribityllumazine -> Riboflavin + 4--1-D-Ribitylamino-5-aminouracil  (cytosol)
   Genes: 152331_._22_._peg_._2329

4. ATP:riboflavin 5'-phosphotransferase, EC 2.7.1.26
   ATP + Riboflavin <-> ADP + FMN + H+  (cytosol)
   Genes: 152331_._22_._peg_._2171 and 152331_._22_._peg_._2171

5. ATP:FMN adenylyltransferase, EC 2.7.7.2
   ATP + FMN -> PPi + FAD  (cytosol)
   Genes: 152331_._22_._peg_._2171 and 152331_._22_._peg_._2171

6. GTP 7,8-8,9-dihydrolase (diphosphate-forming), EC 3.5.4.25
   3 H2O + GTP -> PPi + Formate + 3 H+ + 2,5-Diamino-6-(5'-phosphoribosylamino)-4-pyrimidineone  (cytosol)
   Genes: 152331_._22_._peg_._2328

7. 2,5-Diamino-6-hydroxy-4-(5-phosphoribosylamino)-pyrimidine 2-aminohydrolase, EC 3.5.4.26
   H2O + H+ + 2,5-Diamino-6-(5'-phosphoribosylamino)-4-pyrimidineone -> NH3 + 5-Amino-6--5-phosphoribosylaminouracil  (cytosol)
   Genes: (152331_._22_._peg_._2330 and 152331_._22_._peg_._2330) or 152331_._22_._peg_._1326

8. 5-amino-6-(5-phosphoribitylamino)uracil:NADP+ 1'-oxidoreductase, EC 1.1.1.193
   NADP + 5-Amino-6--5-phosphoribitylaminouracil <-> NADPH + H+ + 5-Amino-6--5-phosphoribosylaminouracil  (cytosol)
   Genes: 152331_._22_._peg_._2330 or 152331_._22_._peg_._2330